Pathway: Glycerolipid metabolism - Novosphingobium sp. ES2-1
KEGG pathway novo00561
Organism: Novosphingobium sp. ES2-1 (Prokaryotes > Bacteria > Alphaproteobacteria > Novosphingobium)
Derived from the reference map by orthology, which does not show that the pathway is active here.
Only part of this genome's gene assignments is listed here.
Class: Metabolism > Lipid metabolism

## Reactions
  1-Acyl-sn-glycerol 3-phosphate => Phosphatidate. Phosphatidate + CoA <=> 1-Acyl-sn-glycerol 3-phosphate + Acyl-CoA (R02241, EC 2.3.1.51). Catalysed by 1-acyl-sn-glycerol-3-phosphate acyltransferase: IM701_13715.
  Glycerol => sn-Glycerol 3-phosphate. ATP + Glycerol <=> ADP + sn-Glycerol 3-phosphate (R00847, EC 2.7.1.30). Catalysed by glycerol kinase: glpK (IM701_17200).
  Acyl phosphate + sn-Glycerol 3-phosphate => 1-Acyl-sn-glycerol 3-phosphate. Acyl phosphate + sn-Glycerol 3-phosphate <=> 1-Acyl-sn-glycerol 3-phosphate + Orthophosphate (R12241, EC 2.3.1.275). Catalysed by acyl phosphate:glycerol-3-phosphate acyltransferase: plsY (IM701_08790).
  Digalactosyl-diacylglycerol => 1,2-Diacyl-3-beta-D-galactosyl-sn-glycerol. Digalactosyl-diacylglycerol + H2O <=> 1,2-Diacyl-3-beta-D-galactosyl-sn-glycerol + D-Galactose (R04470, EC 3.2.1.22). Catalysed by alpha-galactosidase: IM701_08355.
  1,2-Diacyl-sn-glycerol => 1,2-Diacyl-3-alpha-D-glucosyl-sn-glycerol. UDP-glucose + 1,2-Diacyl-sn-glycerol <=> UDP + 1,2-Diacyl-3-alpha-D-glucosyl-sn-glycerol (R10850, EC 2.4.1.337). Catalysed by 1,2-diacylglycerol 3-alpha-glucosyltransferase/glucuronosyltransferase: IM701_09110.
  D-Glyceraldehyde <=> D-Glycerate. D-Glyceraldehyde + NAD+ + H2O <=> D-Glycerate + NADH + H+ (R01752, EC 1.2.1.3). Catalysed by aldehyde dehydrogenase (NAD+): IM701_05120, IM701_11195, IM701_16415.
  D-Glycerate => 3-Phospho-D-glycerate. ATP + D-Glycerate <=> ADP + 3-Phospho-D-glycerate (R01514, EC 2.7.1.31). Catalysed by D-glycerate 3-kinase: IM701_17460.
  Acyl-[acyl-carrier protein] => Acyl phosphate. Acyl-[acyl-carrier protein] + Orthophosphate <=> Acyl phosphate + Acyl-carrier protein (R12240, EC 2.3.1.274). Catalysed by phosphate acyltransferase: plsX (IM701_05610).
